Alanine, aspartate and glutamate metabolism in an organism or community that the file does not name
Subsystem of Bacteroides_SEED_model (zimmmermann-kogadeeva-group/GEMsembler), a genome-scale metabolic model of an organism or community that the file does not name. It holds 15 reactions and 27 genes.
The model file names no subsystems; reactions are grouped by the subsystem or pathway that their identifiers have in BiGG, VMH, KEGG or MetaCyc, so a group may be only a fragment of its pathway.

1. L-Aspartic acid:oxygen oxidoreductase (deaminating) (rxn00262_c0), EC 1.4.3.16, 1.4.3.2
   H2O + O2 + L-Aspartate -> NH3 + H2O2 + Oxaloacetate  (cytosol_0)
   Genes: WP_005825234.1

2. L-Aspartate:2-oxoglutarate aminotransferase (rxn00260_c0), EC 2.6.1.1
   2-Oxoglutarate + L-Aspartate <-> L-Glutamate + Oxaloacetate  (cytosol_0)
   Genes: WP_005830000.1 or WP_005834870.1

3. L glutamine D fructose 6 phosphate isomerase deaminating (rxn00555_c0), EC 2.6.1.16
   L-Glutamine + D-fructose-6-phosphate <-> L-Glutamate + D-Glucosamine phosphate  (cytosol_0)
   Genes: WP_034526055.1

4. L-Glutamate:NAD+ oxidoreductase (deaminating) (rxn00182_c0), EC 1.4.1.2, 1.4.1.3, 1.4.1.4
   H2O + NAD + L-Glutamate <-> NADH + NH3 + 2-Oxoglutarate + H+  (cytosol_0)
   Genes: WP_005826963.1 or WP_005827003.1

5. L-Glutamate:NADP+ oxidoreductase (deaminating) (rxn00184_c0), EC 1.4.1.3, 1.4.1.4
   H2O + NADP + L-Glutamate <-> NADPH + NH3 + 2-Oxoglutarate + H+  (cytosol_0)
   Genes: WP_005826963.1

6. L-Glutamate:NADP+ oxidoreductase (transaminating) (rxn00085_c0), EC 1.4.1.13
   NADP + 2 L-Glutamate <-> NADPH + 2-Oxoglutarate + L-Glutamine + H+  (cytosol_0)
   Genes: (WP_005825340.1 or WP_005827615.1 or WP_005828584.1 or WP_005830344.1 or WP_005824917.1) and WP_005827613.1

7. L-aspartate:L-glutamine amido-ligase (AMP-forming) (rxn00416_c0), EC 6.3.5.4
   H2O + ATP + L-Aspartate + L-Glutamine -> PPi + AMP + L-Glutamate + 2 H+ + L-Asparagine  (cytosol_0)
   Genes: WP_005831248.1 or WP_005827452.1 or WP_034525537.1 or WP_005831252.1

8. L-Glutamate:ammonia ligase (ADP-forming) (rxn00187_c0), EC 6.3.1.2
   ATP + NH3 + L-Glutamate -> ADP + Phosphate + L-Glutamine + H+  (cytosol_0)
   Genes: (WP_005827544.1 or WP_005832915.1) or WP_005831568.1

9. L-Glutamine amidohydrolase (rxn00189_c0), EC 3.5.1.2, 3.5.1.38, 6.3.5.4
   H2O + L-Glutamine -> NH3 + L-Glutamate  (cytosol_0)
   Genes: WP_005831199.1 or WP_005826617.1

10. L glutamate 1 carboxy lyase 4 aminobutanoate forming (rxn00194_c0), EC 4.1.1.15
   L-Glutamate + H+ -> CO2 + GABA  (cytosol_0)
   Genes: WP_005831197.1

11. L-Aspartate:ammonia ligase (AMP-forming) (rxn00340_c0), EC 6.3.1.1, 6.3.5.4
   ATP + NH3 + L-Aspartate -> PPi + AMP + 2 H+ + L-Asparagine  (cytosol_0)
   Genes: WP_008664075.1

12. Carbon dioxide ammonia ligase ADP forming carbamate phosphorylating (rxn00113_c0), EC 6.3.4.16, 6.3.4.16-
   H2O + 2 ATP + CO2 + NH3 <-> 2 ADP + Phosphate + 3 H+ + Carbamoylphosphate  (cytosol_0)
   Genes: WP_005829157.1

13. L-Alanine:NAD+ oxidoreductase (deaminating) (rxn00278_c0), EC 1.4.1.1
   H2O + NAD + L-Alanine <-> NADH + NH3 + Pyruvate + H+  (cytosol_0)
   Genes: WP_005831193.1

14. L-Citrulline:L-aspartate ligase (AMP-forming) (rxn01434_c0), EC 6.3.4.5
   ATP + L-Aspartate + Citrulline <-> PPi + AMP + 2 H+ + L-Argininosuccinate  (cytosol_0)
   Genes: WP_005825117.1

15. 2 Nomega L argininosuccinate arginine lyase fumarate forming (rxn00802_c0), EC 4.3.2.1
   L-Argininosuccinate <-> L-Arginine + Fumarate  (cytosol_0)
   Genes: WP_005825140.1

Genes: WP_005825234.1, WP_005831248.1, WP_005827452.1, WP_034525537.1, WP_005831252.1, WP_005825140.1, WP_008664075.1, WP_034526055.1, WP_005826963.1, WP_005827003.1, WP_005827544.1, WP_005832915.1, WP_005831568.1, WP_005829157.1, WP_005831199.1, WP_005826617.1, WP_005831193.1, WP_005830000.1, WP_005834870.1, WP_005831197.1, WP_005825117.1, WP_005825340.1, WP_005827615.1, WP_005828584.1, WP_005830344.1, WP_005824917.1, WP_005827613.1